De Novo Triacylglycerol Biosynthesis TG(a-25:0/a-15:0/i-15:0) (SMP0110820, PW111863)

Organism: Bos taurus
Category: Metabolic
Propagated by homology from PW040065

Description
A triglyceride (TG, triacylglycerol, TAG, or triacylglyceride) is an ester derived from glycerol and three fatty acids. Triglycerides are the main constituents of body fat in humans and other animals, as well as vegetable fat. They are also present in the blood to enable the bidirectional transference of adipose fat and blood glucose from the liver, and are a major component of human skin oils (Wikipedia). De novo biosynthesis of triglycerides is also known as the phosphatidic acid pathway, and it is mainly associated with the liver and adipose tissue. All membrane-localized enzymes are coloured dark green in the image. First, dihydroxyacetone phosphate (or glycerone phosphate) from glycolysis is used by the cytosolic enzyme glycerol-3-phosphate dehydrogenase [NAD(+)] to synthesize sn-glycerol 3-phosphate. Second, the mitochondrial outer membrane enzyme glycerol-3-phosphate acyltransferase esterifies an acyl-group to the sn-1 position of sn-glycerol 3-phosphate to form 1-acyl-sn-glycerol 3-phosphate (lysophosphatidic acid or LPA). The next three steps are localized to the endoplasmic reticulum membrane. The enzyme 1-acyl-sn-glycerol-3-phosphate acyltransferase converts LPA into phosphatidic acid (1,2-diacyl-sn-glycerol 3-phosphate) by esterifying an acyl-group to the sn-2 position of the glycerol backbone. Next, magnesium-dependent phosphatidate phosphatase catalyzes the conversion of phosphatidic acid into diacylglycerol. Last, the enzyme diacylglycerol O-acyltransferase synthesizes triacylglycerol from diacylglycerol and a fatty acyl-CoA.

Reactions
1. NADH + Dihydroxyacetone phosphate + Hydrogen Ion => NAD + Glycerol 3-phosphate; enzyme: Glycerol-3-phosphate dehydrogenase [NAD(+)], cytoplasmic (GPD1)
2. Anteisopentacosanoyl-CoA + Glycerol 3-phosphate => Coenzyme A + LPA(a-25:0/0:0); enzyme: Dihydroxyacetone phosphate acyltransferase (GNPAT)
3. Transport: LPA(a-25:0/0:0) [Mitochondrial Outer Membrane] => LPA(a-25:0/0:0) [Endoplasmic Reticulum Membrane]
4. LPA(a-25:0/0:0) + Anteisopentadecanoyl-CoA => Coenzyme A + PA(a-25:0/a-15:0); enzyme: 1-acyl-sn-glycerol-3-phosphate acyltransferase alpha (AGPAT1)
5. Water + PA(a-25:0/a-15:0) => DG(a-25:0/a-15:0/0:0) + Phosphate; enzyme: Lipin 1 (LPIN1)
6. Isopentadecanoyl-CoA + DG(a-25:0/a-15:0/0:0) => Coenzyme A + TG(a-25:0/a-15:0/i-15:0); enzyme: Diacylglycerol O-acyltransferase 1 (DGAT1)

Linked pathways
Glycolysis via Dihydroxyacetone phosphate

Proteins
Glycerol-3-phosphate dehydrogenase [NAD(+)], cytoplasmic (GPD1, Q5EA88); Dihydroxyacetone phosphate acyltransferase (GNPAT, A4IF87); Lipin 1 (LPIN1, E1BPE8); Diacylglycerol O-acyltransferase 1 (DGAT1, Q8MK44); 1-acyl-sn-glycerol-3-phosphate acyltransferase alpha (AGPAT1, Q95JH2)

Metabolites
Anteisopentacosanoyl-CoA; Anteisopentadecanoyl-CoA; Coenzyme A; DG(a-25:0/a-15:0/0:0); Dihydroxyacetone phosphate; Glycerol 3-phosphate; Hydrogen Ion; Isopentadecanoyl-CoA; LPA(a-25:0/0:0); NAD; NADH; PA(a-25:0/a-15:0); Phosphate; TG(a-25:0/a-15:0/i-15:0); Water

References
PMID 8944226